Sinorhizobium_meliloti_1021_SEED_model (diCenzo-GC/Tn-Core): Valine, leucine and isoleucine biosynthesis
Organism: Sinorhizobium meliloti 1021
9 reactions and 6 genes.
The model file names no subsystems; reactions are grouped by the subsystem or pathway that their identifiers have in BiGG, VMH, KEGG or MetaCyc, so a group may be only a fragment of its pathway.

1. 3-Carboxy-3-hydroxy-4-methylpentanoate 3-methyl-2-oxobutanoate-lyase (rxn00902_c0), EC 4.1.3.12
   3-Methyl-2-oxobutanoate + H2O + Acetyl-CoA → H+ + 2-Isopropylmalate + CoA  (cytosol_0)
   Genes: smc02717

2. 2-Isopropylmalate hydro-lyase (rxn02789_c0), EC 4.2.1.33
   2-Isopropylmalate ⇌ 2-Isopropylmaleate + H2O  (cytosol_0)
   Genes: smc03795 or smc03823

3. 3-Isopropylmalate hydro-lyase (rxn02811_c0), EC 4.2.1.33
   3-Isopropylmalate ⇌ 2-Isopropylmaleate + H2O  (cytosol_0)
   Genes: smc03823 and smc03795

4. 2 3 Dihydroxy 3 methylpentanoate hydro lyase (rxn03437_c0), EC 4.2.1.9
   2,3-Dihydroxy-3-methylvalerate → 3MOP + H2O  (cytosol_0)
   Genes: smc04045

5. 3-Isopropylmalate:NAD+ oxidoreductase (rxn03062_c0), EC 1.1.1.85
   NAD + 3-Isopropylmalate ⇌ 2-isopropyl-3-oxosuccinate + H+ + NADH  (cytosol_0)
   Genes: smc04405

6. 2-Oxo-4-methyl-3-carboxypentanoate decarboxylation (rxn01208_c0)
   2-isopropyl-3-oxosuccinate + H+ → CO2 + 4MOP  (cytosol_0)
   Genes: none (spontaneous)

7. 2 3 Dihydroxy 3 methylpentanoate NADP oxidoreductase (rxn03435_c0), EC 1.1.1.86
   NADP + 2,3-Dihydroxy-3-methylvalerate ⇌ H+ + (R)-3-Hydroxy-3-methyl-2-oxopentanoate + NADPH  (cytosol_0)
   Genes: smc04346

8. (S)-2-Aceto-2-hydroxybutanoate:NADP+ oxidoreductase (isomerizing) (rxn03436_c0), EC 5.4.99.3
   2-Aceto-2-hydroxybutanoate ⇌ (R)-3-Hydroxy-3-methyl-2-oxopentanoate  (cytosol_0)
   Genes: smc04346

9. 2 3 Dihydroxy 3 methylbutanoate NADP oxidoreductase (rxn03068_c0), EC 1.1.1.86
   NADP + 2,3-Dihydroxy-isovalerate ⇌ H+ + 2-Oxo-3-hydroxyisovalerate + NADPH  (cytosol_0)
   Genes: smc04346

Genes: smc02717, smc04045, smc04405, smc04346, smc03795, smc03823